One subsystem of Gut microbiome atlas model msp_0193, a genome-scale metabolic model of [Clostridium] scindens 1 (metagenomic species pangenome msp_0193): 8 reactions.
The model file names no subsystems; reactions are grouped by the subsystem or pathway that their identifiers have in BiGG, VMH, KEGG or MetaCyc, so a group may be only a fragment of its pathway.

1. butyraldehyde:NAD+ oxidoreductase (CoA-acetylating), EC 1.2.1.10, 1.2.1.57
   NAD + CoA + Butanal → NADH + H+ + Butyryl-CoA  (cytosol)

2. 4-Hydroxybutanoate:NAD+ oxidoreductase, EC 1.1.1.61
   NADH + H+ + 4-Oxobutanoate → NAD + 4-Hydroxybutanoate  (cytosol)

3. acetyl-CoA: 4-hydroxybutanoate CoA transferase, EC 2.8.3.-
   Acetyl-CoA + 4-Hydroxybutanoate ⇌ Acetate + 4-Hydroxybutyryl-CoA  (cytosol)

4. 4-hydroxybutyryl-CoA dehydratase, EC 4.2.1.120
   4-Hydroxybutyryl-CoA ⇌ H2O + 3-Butenoyl-CoA  (cytosol)

5. Vinylacetyl-CoA delta3-delta2-isomerase, EC 5.3.3.3
   3-Butenoyl-CoA ⇌ Crotonyl-CoA  (cytosol)

6. Acetoin:NAD+ oxidoreductase, EC 1.1.1.5, 1.1.1.4
   NADH + H+ + DTYL → NAD + ACTN  (cytosol)

7. (S,S)-Butane-2,3-diol:NAD+ oxidoreductase, EC 1.1.1.76
   NADH + H+ + ACTN → NAD + (S,S)-2,3-Butanediol  (cytosol)

8. 3-Butyn-1-al:NAD+ oxidoreductase, EC 1.2.1.3
   H2O + NAD + 3-Butyn-1-al → NADH + 2 H+ + 3-Butynoate  (cytosol)

Subsystem: Butanoate metabolism